Monomethyl branched chain fatty acid synthesis in an organism or community that the file does not name
Subsystem of new_model_v3 (LewisLabUCSD/celegans_reconciliation), a genome-scale metabolic model of an organism or community that the file does not name. It holds 3 reactions and 6 genes.

1. branched-chain fatty acid synthase
   11 H+ + 8 NADPH + 4 Malonyl-CoA + Isovaleryl-CoA -> 3 H2O + 4 CO2 + 8 NADP+ + 5 CoA + Fatty acid (C13:iso)  (cytosol)
   Genes: F32H2.5

2. long chain fatty acid elongation (C13:iso to C15:iso)
   3 H+ + 2 NADPH + Malonyl-CoA + Fatty acid (C13:iso) -> H2O + CO2 + 2 NADP+ + CoA + Fatty acid (C15:iso)  (cytosol)
   Genes: F41H10.7 and C56G2.6 and T15B7.2 and C15F1.6

3. long chain fatty acid elongation (C15:iso to C17:iso)
   3 H+ + 2 NADPH + Malonyl-CoA + Fatty acid (C15:iso) -> H2O + CO2 + 2 NADP+ + CoA + Fatty acid (C17:iso)  (cytosol)
   Genes: (F41H10.7 or F41H10.8) and C56G2.6 and T15B7.2 and C15F1.6